SRR9205694.asm1 (Gibbons-Lab/2021_microbiome_course_data): Purine metabolism
Organism: an organism or community that the file does not name
8 reactions and 5 genes.
The model file names no subsystems; reactions are grouped by the subsystem or pathway that their identifiers have in BiGG, VMH, KEGG or MetaCyc, so a group may be only a fragment of its pathway.

reaction | equation | compartment | EC | gene rule | PMID
DGTP:pyruvate 2-O-phosphotransferase, cytosol | DGDP + H+ + Phosphoenolpyruvate → DGTP + Pyruvate | cytosol | 2.7.1.40 | k141_4_57 | -
Allantoin transport in via proton symport | Allantoin [extracellular space] + H+ [extracellular space] → Allantoin [cytosol] + H+ [cytosol] | several | - | - | -
AP3S | ADP + ATP + 4 H+ → P1,P3-Bis(5-adenosyl) triphosphate + Diphosphate | cytosol | - | k141_26_160 | -
TPHAP | H2O + P1,P3-Bis(5-adenosyl) triphosphate → ADP + AMP + 5 H+ | cytosol | - | - | -
Deoxyguanosine kinase | ATP + Deoxyguanosine → ADP + DGMP + H+ | cytosol | 2.7.1.113, 2.7.1.145, 2.7.1.74 | k141_44_162 or k141_4_38 | -
GDPDPKE | ATP + GTP + 6 H+ → AMP + PppGpp | cytosol | - | k141_44_196 | -
PPGPPDPE | H2O + PppGpp → GTP + 7 H+ + Diphosphate | cytosol | - | k141_44_196 | -
DATP:pyruvate O2-phosphotransferase Purine metabolism EC:2.7.1.40 | DADP + H+ + Phosphoenolpyruvate → DATP + Pyruvate | cytosol | 2.7.1.40 | k141_4_57 | -

Genes: k141_4_57, k141_26_160, k141_44_162, k141_4_38, k141_44_196